The Consensus Genome-Scale Metabolic Model of Yeast (saranicolesousa/S4WC): Fructose and mannose metabolism
Organism: Saccharomyces cerevisiae S288C
12 reactions and 14 genes.

1. D-sorbitol dehydrogenase (D-fructose producing) (r_0323), EC 1.1.1.14
   D-glucitol + NAD => D-fructose + H+ + NADH  (cytoplasm)
   Genes: SOR2 [YDL246C] or SOR1 [YJR159W]

2. D-Mannitol:NAD+ 2-oxidoreductase (r_4183), EC 1.1.1.-
   NAD + Mannitol <=> D-fructose + H+ + NADH  (cytoplasm)
   Genes: DSF1 [YEL070W] or MAN2 [YNR073C]
   Note: added after new annotation (PR #142)

3. L-sorbitol dehydrogenase (L-sorbose-producing) (r_0691), EC 1.1.1.14
   L-glucitol + NAD => H+ + L-sorbose + NADH  (cytoplasm)
   Genes: SOR1 [YJR159W]

4. mannose-1-phosphate guanylyltransferase (r_0722), EC 2.7.7.13
   D-mannose 1-phosphate + GTP + H+ => diphosphate + GDP-alpha-D-mannose  (cytoplasm)
   Genes: PSA1 [YDL055C]

5. phosphomannomutase (r_0902), EC 5.4.2.8
   D-mannose 1-phosphate <=> D-mannose 6-phosphate  (cytoplasm)
   Genes: SEC53 [YFL045C]

6. mannose-6-phosphate isomerase (r_0723), EC 5.3.1.8
   D-mannose 6-phosphate <=> D-fructose 6-phosphate  (cytoplasm)
   Genes: PMI40 [YER003C]
   Note: alternative MetaNetX ID MNXR124423 (PR #220)

7. 6-phosphofructo-2-kinase (r_0090), EC 2.7.1.105
   ATP + D-fructose 6-phosphate => ADP + beta-D-fructose 2,6-bisphosphate + H+  (cytoplasm)
   Genes: PFK26 [YIL107C] or PFK27 [YOL136C]

8. fructose-2,6-bisphosphate 2-phosphatase (r_0448), EC 3.1.3.46
   beta-D-fructose 2,6-bisphosphate + H2O => D-fructose 6-phosphate + phosphate  (cytoplasm)
   Genes: YLR345W or FBP26 [YJL155C]

9. fructose-1-phosphate kinase (r_1797)
   ATP + D-fructose 1-phosphate => ADP + D-fructose 1,6-bisphosphate + H+  (cytoplasm)

10. 2-O-(6-phospho-alpha-D-mannosyl)-D-glycerate 6-phosphomannohydrolase (r_4245), EC 3.2.1.24
   H2O + 2-O-(6-phospho-alpha-D-mannosyl)-D-glycerate => D-mannose 6-phosphate + D-Glycerate  (vacuole)
   Genes: AMS1 [YGL156W]
   Note: added after new annotation (PR #142) | KEGG ID curated (PR #220)

11. ATP:D-fructose-6-phosphate 2-phosphotransferase (r_4282), EC 2.7.1.105, 3.1.3.46
   ATP + beta-D-Fructose 6-phosphate => ADP + beta-D-fructose 2,6-bisphosphate + H+  (cytoplasm)
   Genes: YLR345W
   Note: added after new annotation (PR #142)

12. D-glyceraldehyde kinase (r_4748), EC 2.7.1.28
   ATP + D-glyceraldehyde => ADP + glyceraldehyde 3-phosphate + H+  (cytoplasm)
   Genes: DAK1 [YML070W] or DAK2 [YFL053W]
   Note: New rxns from databases curation (PR #304)